Cardiolipin Biosynthesis CL(i-15:0/i-16:0/a-21:0/22:0) (PW545655)

Organism: Mus musculus
Category: Metabolic
Propagated by homology from PW465841

Description
Cardiolipin (CL) is an important component of the inner mitochondrial membrane where it constitutes about 20% of the total lipid composition. It is essential for the optimal function of numerous enzymes that are involved in mitochondrial energy metabolism (Wikipedia). Cardiolipin biosynthesis occurs mainly in the mitochondria, but there also exists an alternative synthesis route for CDP-diacylglycerol that takes place in the endoplasmic reticulum. This second route may supplement this pathway. All membrane-localized enzymes are coloured dark green in the image. First, dihydroxyacetone phosphate (or glycerone phosphate) from glycolysis is used by the cytosolic enzyme glycerol-3-phosphate dehydrogenase [NAD(+)] to synthesize sn-glycerol 3-phosphate. Second, the mitochondrial outer membrane enzyme glycerol-3-phosphate acyltransferase esterifies an acyl-group to the sn-1 position of sn-glycerol 3-phosphate to form 1-acyl-sn-glycerol 3-phosphate (lysophosphatidic acid or LPA). Third, the enzyme 1-acyl-sn-glycerol-3-phosphate acyltransferase converts LPA into phosphatidic acid (PA or 1,2-diacyl-sn-glycerol 3-phosphate) by esterifying an acyl-group to the sn-2 position of the glycerol backbone. PA is then transferred to the inner mitochondrial membrane to continue cardiolipin synthesis. Fourth, magnesium-dependent phosphatidate cytidylyltransferase catalyzes the conversion of PA into CDP-diacylglycerol. Fifth, CDP-diacylglycerol--glycerol-3-phosphate 3-phosphatidyltransferase synthesizes phosphatidylglycerophosphate (PGP). Sixth, phosphatidylglycerophosphatase and protein-tyrosine phosphatase dephosphorylates PGP to form phosphatidylglycerol (PG). Last, cardiolipin synthase catalyzes the synthesis of cardiolipin by transferring a phosphatidyl group from a second CDP-diacylglycerol to PG. It requires a divalent metal cation cofactor.

Proteins
Glycerol-3-phosphate dehydrogenase [NAD(+)], cytoplasmic (Gpd1, P13707); Glycerol-3-phosphate dehydrogenase [NAD(+)], cytoplasmic (Gpd1, Q5DTS5); 1-Acyl-sn-glycerol-3-phosphate acyltransferase epsilon (Agpat5, Q9D1E8); 1-acyl-sn-glycerol-3-phosphate acyltransferase epsilon (Agpat5, Q8CGN6); Phosphatidate cytidylyltransferase 2 (Cds2, Q99L43); Phosphatidate cytidylyltransferase 2 (Cds2, Q6NSU1); CDP-diacylglycerol--glycerol-3-phosphate 3-phosphatidyltransferase, mitochondrial (Pgs1, Q8BHF7); CDP-diacylglycerol--glycerol-3-phosphate 3-phosphatidyltransferase, mitochondrial (Pgs1, Q8R4R7); Phosphatidylglycerophosphatase and protein-tyrosine phosphatase 1 (Ptpmt1, Q66GT5); Phosphatidylglycerophosphatase and protein-tyrosine phosphatase 1 (Ptpmt1, Q9D622); Glycerol-3-phosphate acyltransferase; Cardiolipin synthase

Genes in the diagram
Gpam, Crls1

Metabolites
CDP-DG(i-15:0/i-16:0); Coenzyme A; Cytidine monophosphate; Cytidine triphosphate; Dihydroxyacetone phosphate; Glycerol 3-phosphate; Hydrogen Ion; Isohexadecanoyl-CoA; Isopentadecanoyl-CoA; LysoPA(i-15:0/0:0); NAD; NADH; PG(16:0/16:0); Phosphate; Pyrophosphate; Water

Reactions among these elements
1. Dihydroxyacetone phosphate + NADH => Glycerol 3-phosphate + NAD; catalysed by Glycerol-3-phosphate dehydrogenase [NAD(+)], cytoplasmic (Gpd1)
2. Isopentadecanoyl-CoA + Glycerol 3-phosphate => Coenzyme A + LysoPA(i-15:0/0:0); catalysed by Glycerol-3-phosphate acyltransferase